One subsystem of ArabidopsisCoreModel (emilpaulitz/PCM), a genome-scale metabolic model of an organism or community that the file does not name: 23 reactions and 27 genes.
The model file names no subsystems; reactions are grouped by the subsystem or pathway that their identifiers have in BiGG, VMH, KEGG or MetaCyc, so a group may be only a fragment of its pathway.

1. acetate  reversible transport via proton symport (periplasm)
   Ace [periplasm] + h_p__91__z__93__ [periplasm] <-> H+ [chloroplast] + Acetate [chloroplast]

2. L-alanine transport via ABC system (periplasm)
   H2O [chloroplast] + Adenosine triphosphate [chloroplast] + L-Ala [periplasm] -> H+ [chloroplast] + Adenosine diphosphate [chloroplast] + Orthophosphate [chloroplast] + L-Alanine [chloroplast]
   Genes: slr0559 and sll0146 and slr0949 and slr0467 and slr1881

3. L-arginine transport via ABC system (periplasm), EC 3.6.3.-
   H2O [chloroplast] + Adenosine triphosphate [chloroplast] + L-Argi [periplasm] -> H+ [chloroplast] + Adenosine diphosphate [chloroplast] + Orthophosphate [chloroplast] + L-Arginine [chloroplast]
   Genes: sll1270 and slr1735

4. Bicarbonate transport via ABC system (cytosol)
   H2O [chloroplast] + Adenosine triphosphate [chloroplast] + hco3_p__91__z__93__ [periplasm] -> H+ [chloroplast] + Adenosine diphosphate [chloroplast] + Orthophosphate [chloroplast] + HCO3 [chloroplast]
   Genes: slr0040 and slr0041 and slr0043 and slr0044

5. calcium transport via ABC system (periplasm), EC 3.6.3.8
   H2O [chloroplast] + Adenosine triphosphate [chloroplast] + Calcium ca [periplasm] -> H+ [chloroplast] + Adenosine diphosphate [chloroplast] + Orthophosphate [chloroplast] + Calcium cation [chloroplast]
   Genes: sll0672 or sll1614

6. CO2 transport via diffusion ( cytosol to periplasm )
   CO2 [chloroplast] -> co2_p__91__z__93__ [periplasm]

7. Cyanate transport via proton symport (periplasm)
   h_p__91__z__93__ [periplasm] + Cya [periplasm] -> H+ [chloroplast] + Cyanate [chloroplast]

8. co transport via diffusion (periplasm to cytosol)
   Carbon mono [periplasm] <-> CO [chloroplast]

9. D-glucose transport in via proton symport (periplasm)
   h_p__91__z__93__ [periplasm] + D-Glu [periplasm] <-> H+ [chloroplast] + D-Glucose [chloroplast]
   Genes: sll0771

10. L-glutamine transport via ABC system (periplasm), EC 3.6.3.-
   H2O [chloroplast] + Adenosine triphosphate [chloroplast] + L-Gluta [periplasm] -> H+ [chloroplast] + Adenosine diphosphate [chloroplast] + Orthophosphate [chloroplast] + L-Glutamine [chloroplast]
   Genes: sll1270 and slr1735

11. Na+/glutamate symport (periplasm)
   L-Gluta [periplasm] + Sodium ca [periplasm] -> L-Glutamate [chloroplast] + Sodium [chloroplast]
   Genes: (sll1102 and sll1103 and sll1104) or slr1145

12. Bicarbonate transport (Na/HCO3 cotransport cytosol)
   hco3_p__91__z__93__ [periplasm] + Sodium ca [periplasm] -> Sodium [chloroplast] + HCO3 [chloroplast]
   Genes: slr1512 or sll0834

13. H2O transport via diffusion (periplasm)
   h2o_p__91__z__93__ [periplasm] <-> H2O [chloroplast]
   Genes: slr2057

14. release of H2 (periplasm)
   Hydr [periplasm] <-> Hydrogen [chloroplast]
   Genes: sll1220 and sll1221 and sll1223 and sll1224 and sll1226

15. L-histidine transport via ABC system (periplasm), EC 3.6.3.21
   H2O [chloroplast] + Adenosine triphosphate [chloroplast] + L-Histi [periplasm] -> H+ [chloroplast] + Adenosine diphosphate [chloroplast] + Orthophosphate [chloroplast] + L-Histidine [chloroplast]
   Genes: slr0467 and slr0559 and sll0146 and slr0949 and slr1881

16. L-leucine transport via ABC system (periplasm)
   H2O [chloroplast] + Adenosine triphosphate [chloroplast] + L-Leu [periplasm] -> H+ [chloroplast] + Adenosine diphosphate [chloroplast] + Orthophosphate [chloroplast] + L-Leucine [chloroplast]
   Genes: slr0559 and sll0146 and slr0949 and slr0467 and slr1881

17. L-lysine transport via ABC system (periplasm), EC 3.6.3.21
   H2O [chloroplast] + Adenosine triphosphate [chloroplast] + L-Ly [periplasm] -> H+ [chloroplast] + Adenosine diphosphate [chloroplast] + Orthophosphate [chloroplast] + L-Lysine [chloroplast]
   Genes: slr1735 and sll1270

18. manganese (Mn+2) transport in via proton symport (periplasm)
   h_p__91__z__93__ [periplasm] + Manga [periplasm] -> H+ [chloroplast] + Manganese [chloroplast]

19. Nitrate transport via ABC system (periplasm), EC 3.6.3.26
   H2O [chloroplast] + Adenosine triphosphate [chloroplast] + Nit [periplasm] -> H+ [chloroplast] + Adenosine diphosphate [chloroplast] + Orthophosphate [chloroplast] + Nitrate [chloroplast]

20. L-proline transport via ABC system (periplasm)
   H2O [chloroplast] + Adenosine triphosphate [chloroplast] + L-Pro [periplasm] -> H+ [chloroplast] + Adenosine diphosphate [chloroplast] + Orthophosphate [chloroplast] + L-Proline [chloroplast]
   Genes: slr0559 and sll0146 and slr0949 and slr0467 and slr1881

21. putrescine transport via ABC system (periplasm), EC 3.6.3.31
   H2O [chloroplast] + Adenosine triphosphate [chloroplast] + Putres [periplasm] -> H+ [chloroplast] + Adenosine diphosphate [chloroplast] + Orthophosphate [chloroplast] + Putrescine [chloroplast]
   Genes: slr0401

22. putrescine transport in via proton symport
   h_p__91__z__93__ [periplasm] + Putres [periplasm] -> H+ [chloroplast] + Putrescine [chloroplast]

23. spermidine transport via ABC system (periplasm), EC 3.6.3.31
   H2O [chloroplast] + Adenosine triphosphate [chloroplast] + Spermi [periplasm] -> H+ [chloroplast] + Adenosine diphosphate [chloroplast] + Orthophosphate [chloroplast] + Spermidine [chloroplast]
   Genes: slr0401

Subsystem: Transport, Inner Membrane